Cardiolipin Biosynthesis CL(i-12:0/a-13:0/i-15:0/i-15:0)[rac] (SMP0357081)

Organism: Homo sapiens
Category: Metabolite Pathway / Metabolic

Reactions among these elements:
1. Dihydroxyacetone phosphate + NADH => Glycerol 3-phosphate + NAD; catalyst: Glycerol-3-phosphate dehydrogenase [NAD(+)], cytoplasmic (GPD1)
2. Isododecanoyl-CoA + Glycerol 3-phosphate => Coenzyme A + LysoPA(i-12:0/0:0); catalyst: Glycerol-3-phosphate acyltransferase (GPAM)
3. LysoPA(i-12:0/0:0) + Anteisotridecanoyl-CoA => PA(i-12:0/a-13:0) + Coenzyme A; catalyst: 1-Acyl-sn-glycerol-3-phosphate acyltransferase epsilon (AGPAT5)
4. Cytidine triphosphate + PA(i-12:0/a-13:0) => Pyrophosphate + CDP-DG(i-12:0/a-13:0); catalyst: Phosphatidate cytidylyltransferase 2 (CDS2)
5. CDP-DG(i-12:0/a-13:0) + Glycerol 3-phosphate => PGP(i-12:0/a-13:0) + Cytidine monophosphate; catalyst: CDP-diacylglycerol--glycerol-3-phosphate 3-phosphatidyltransferase, mitochondrial (PGS1)

Proteins:
Glycerol-3-phosphate dehydrogenase [NAD(+)], cytoplasmic (GPD1, P21695); 1-Acyl-sn-glycerol-3-phosphate acyltransferase epsilon (AGPAT5, Q9NUQ2); Phosphatidate cytidylyltransferase 2 (CDS2, O95674); CDP-diacylglycerol--glycerol-3-phosphate 3-phosphatidyltransferase, mitochondrial (PGS1, Q32NB8); Phosphatidylglycerophosphatase and protein-tyrosine phosphatase 1 (PTPMT1, Q8WUK0); Cardiolipin synthase (CRLS1, Q9UJA2); Glycerol-3-phosphate acyltransferase

Genes in the diagram:
GPAM

Metabolites:
Anteisotridecanoyl-CoA; CDP-DG(i-12:0/a-13:0); CDP-DG(i-15:0/i-15:0); Coenzyme A; Cytidine monophosphate; Cytidine triphosphate; Dihydroxyacetone phosphate; Glycerol 3-phosphate; Hydrogen Ion; Isododecanoyl-CoA; LysoPA(i-12:0/0:0); NAD; NADH; PA(i-12:0/a-13:0); PG(16:0/16:0); PGP(i-12:0/a-13:0); Phosphate; Pyrophosphate; Water

Summary:
Cardiolipin (CL) is an important component of the inner mitochondrial membrane where it constitutes about 20% of the total lipid composition. It is essential for the optimal function of numerous enzymes that are involved in mitochondrial energy metabolism (Wikipedia). Cardiolipin biosynthesis occurs mainly in the mitochondria, but there also exists an alternative synthesis route for CDP-diacylglycerol that takes place in the endoplasmic reticulum. This second route may supplement this pathway. All membrane-localized enzymes are coloured dark green in the image. First, dihydroxyacetone phosphate (or glycerone phosphate) from glycolysis is used by the cytosolic enzyme glycerol-3-phosphate dehydrogenase [NAD(+)] to synthesize sn-glycerol 3-phosphate. Second, the mitochondrial outer membrane enzyme glycerol-3-phosphate acyltransferase esterifies an acyl-group to the sn-1 position of sn-glycerol 3-phosphate to form 1-acyl-sn-glycerol 3-phosphate (lysophosphatidic acid or LPA). Third, the enzyme 1-acyl-sn-glycerol-3-phosphate acyltransferase converts LPA into phosphatidic acid (PA or 1,2-diacyl-sn-glycerol 3-phosphate) by esterifying an acyl-group to the sn-2 position of the glycerol backbone. PA is then transferred to the inner mitochondrial membrane to continue cardiolipin synthesis. Fourth, magnesium-dependent phosphatidate cytidylyltransferase catalyzes the conversion of PA into CDP-diacylglycerol. Fifth, CDP-diacylglycerol--glycerol-3-phosphate 3-phosphatidyltransferase synthesizes phosphatidylglycerophosphate (PGP). Sixth, phosphatidylglycerophosphatase and protein-tyrosine phosphatase dephosphorylates PGP to form phosphatidylglycerol (PG). Last, cardiolipin synthase catalyzes the synthesis of cardiolipin by transferring a phosphatidyl group from a second CDP-diacylglycerol to PG. It requires a divalent metal cation cofactor.

References:
PMID 16678169, PMID 21173190, PMID 22409430, PMID 16460752, PMID 24549054, PMID 7772607, PMID 14702039, PMID 17974005